A KEGG organism pathway
Organism: Strawberry lethal yellows phytoplasma (CPA) (Prokaryotes > Bacteria > Mycoplasmatota > Phytoplasma)
Derived from the reference map by orthology, which does not show that the pathway is active here.

[Reaction sequence 1 (genes listed for only part of it)]
Step 1: UMP <=> UDP. ATP + UMP <=> ADP + UDP (R00158, EC 2.7.4.22). Catalysed by uridylate kinase: pyrH (SLY_0306).
Step 2: UDP <=> UTP. Reaction R00156. No gene is listed for this step.
Step 3: UTP => CTP. ATP + UTP + Ammonia <=> ADP + Orthophosphate + CTP (R00571, EC 6.3.4.2). Catalysed by CTP synthase: pyrG (SLY_0438). Alternatively: ATP + UTP + L-Glutamine + H2O <=> ADP + Orthophosphate + CTP + L-Glutamate (R00573, EC 6.3.4.2). Catalysed by CTP synthase: pyrG.
Step 4: CTP <=> CDP. Reaction R00570. No gene is listed for this step.

[Further reactions]
- L-Glutamate => L-Glutamyl-tRNA(Glu). tRNA(Glu) + L-Glutamate + ATP <=> L-Glutamyl-tRNA(Glu) + Diphosphate + AMP (R05578, EC 6.1.1.24). Catalysed by nondiscriminating glutamyl-tRNA synthetase: gltX (SLY_0284).
- Riboflavin => FMN. ATP + Riboflavin <=> ADP + FMN (R00549, EC 2.7.1.26). Catalysed by riboflavin kinase / FMN adenylyltransferase: ribF (SLY_0237).
- FMN => FAD. ATP + FMN <=> Diphosphate + FAD (R00161, EC 2.7.7.2). Catalysed by riboflavin kinase / FMN adenylyltransferase: ribF.
- Adenylyl-[sulfur-carrier protein] => Thiocarboxy-[sulfur-carrier protein]. [Enzyme]-S-sulfanylcysteine + Adenylyl-[sulfur-carrier protein] + Reduced acceptor <=> AMP + Thiocarboxy-[sulfur-carrier protein] + [Enzyme]-cysteine + Acceptor (R07461, EC 2.8.1.4). Catalysed by tRNA uracil 4-sulfurtransferase: thiI (SLY_0405).
- Deamino-NAD+ => NAD+. ATP + Deamino-NAD+ + L-Glutamine + H2O <=> AMP + Diphosphate + NAD+ + L-Glutamate (R00257, EC 6.3.5.1). Catalysed by NAD+ synthase (glutamine-hydrolysing): nadE (SLY_0665).
- Dihydrofolate <=> Tetrahydrofolate. Tetrahydrofolate + NAD+ <=> Dihydrofolate + NADH + H+ (R00936, EC 1.5.1.3). Catalysed by dihydrofolate reductase: dfrA (SLY_0093).
- Dihydrofolate <=> Tetrahydrofolate. Tetrahydrofolate + NADP+ <=> Dihydrofolate + NADPH + H+ (R00939, EC 1.5.1.3). Catalysed by dihydrofolate reductase: dfrA.
- AMP => ADP. ATP + AMP <=> 2 ADP (R00127, EC 2.7.4.3). Catalysed by adenylate kinase: adk (SLY_0367).
- Tetrahydrofolate => 5,10-Methylenetetrahydrofolate. 5,10-Methylenetetrahydrofolate + Glycine + H2O <=> Tetrahydrofolate + L-Serine (R00945, EC 2.1.2.1). Catalysed by glycine hydroxymethyltransferase: glyA (SLY_0735).
- Dihydrofolate <=> Folate. Dihydrofolate + NAD+ <=> Folate + NADH + H+ (R02235, EC 1.5.1.3). Catalysed by dihydrofolate reductase: dfrA.
- Folate => Tetrahydrofolate. Tetrahydrofolate + 2 NAD+ <=> Folate + 2 NADH + 2 H+ (R00937, EC 1.5.1.3). Catalysed by dihydrofolate reductase: dfrA.
- Folate => Tetrahydrofolate. Tetrahydrofolate + 2 NADP+ <=> Folate + 2 NADPH + 2 H+ (R00940, EC 1.5.1.3). Catalysed by dihydrofolate reductase: dfrA.
- Dihydrofolate <=> Folate. Dihydrofolate + NADP+ <=> Folate + NADPH + H+ (R02236, EC 1.5.1.3). Catalysed by dihydrofolate reductase: dfrA.
- Enzyme N6-(dihydrolipoyl)lysine <=> Enzyme N6-(lipoyl)lysine. Enzyme N6-(dihydrolipoyl)lysine + NAD+ <=> Enzyme N6-(lipoyl)lysine + NADH + H+ (R07618, EC 1.8.1.4). Catalysed by dihydrolipoyl dehydrogenase: pdhD (SLY_0512).
- Octanoic acid => [Lipoyl-carrier protein E2]-N6-octanoyl-L-lysine. ATP + Octanoic acid + Lipoyl-carrier protein E2 <=> [Lipoyl-carrier protein E2]-N6-octanoyl-L-lysine + AMP + Diphosphate (R12429, EC 6.3.1.20). Catalysed by lipoate---protein ligase: lplA (SLY_0331).
- 7,8-Dihydrobiopterin => Tetrahydrobiopterin. Tetrahydrobiopterin + NADP+ <=> 7,8-Dihydrobiopterin + NADPH + H+ (R11765, EC 1.5.1.3). Catalysed by dihydrofolate reductase: dfrA.

The pathway described above: Biosynthesis of cofactors - Strawberry lethal yellows phytoplasma (CPA)
KEGG pathway nzs01240
Class: Pathway map
